Polycyclic aromatic hydrocarbon degradation in Niallia circulans
Subsystem of Bacillus_SEED_model (itsamit/GCM), a genome-scale metabolic model of Niallia circulans. It holds 3 reactions and 2 genes.
The model file names no subsystems; reactions are grouped by the subsystem or pathway that their identifiers have in BiGG, VMH, KEGG or MetaCyc, so a group may be only a fragment of its pathway.

1. rxn03921, EC 1.2.1.-
   H2O + NAD + 1-Hydroxy-2-naphthaldehyde <-> NADH + 2 H+ + 1-Hydroxy-2-naphthoate  (cytosol_0)
   Genes: fig|6666666.1052199.peg.1262

2. benzene 1 4 dicarboxylate NADH oxygen oxidoreductase 1 2 hydroxylating, EC 1.14.12.15
   NADH + O2 + H+ + Terephthalate <-> NAD + Terephthalate-1,2-cis-dihydrodiol  (cytosol_0)
   Genes: fig|6666666.1052199.peg.2567

3. 2 formylbenzoate NAD plus oxidoreductase, EC 1.2.1.78
   H2O + NAD + o-Formylbenzoic acid <-> NADH + 2 H+ + Phthalate  (cytosol_0)
   Genes: fig|6666666.1052199.peg.1262

Genes: fig|6666666.1052199.peg.1262, fig|6666666.1052199.peg.2567